Pathway: Nucleotide metabolism - Bradyrhizobium vignae
KEGG pathway bvz01232
Organism: Bradyrhizobium vignae (Prokaryotes > Bacteria > Alphaproteobacteria > Bradyrhizobium)
Derived from the reference map by orthology, which does not show that the pathway is active here.
Class: Pathway map

## Guanine ribonucleotide biosynthesis, IMP => GDP,GTP (module M00050, complete in this genome)
1) IMP => Xanthosine 5'-phosphate. IMP + NAD+ + H2O <=> Xanthosine 5'-phosphate + NADH + H+ (R01130, EC 1.1.1.205). Catalysed by IMP dehydrogenase: guaB (BRAD3257_5077).
2) Xanthosine 5'-phosphate => GMP. ATP + Xanthosine 5'-phosphate + Ammonia <=> AMP + Diphosphate + GMP (R01230, EC 6.3.5.2). Catalysed by GMP synthase (glutamine-hydrolysing): guaA (BRAD3257_0289), guaA (BRAD3257_5065). Alternatively: ATP + Xanthosine 5'-phosphate + L-Glutamine + H2O <=> AMP + Diphosphate + GMP + L-Glutamate (R01231, EC 6.3.5.2). Catalysed by GMP synthase (glutamine-hydrolysing): guaA.
3) GMP <=> GDP. ATP + GMP <=> ADP + GDP (R00332, EC 2.7.4.8). Catalysed by guanylate kinase: gmk (BRAD3257_4921).
4) GDP <=> GTP. ATP + GDP <=> ADP + GTP (R00330, EC 2.7.4.6). Catalysed by nucleoside-diphosphate kinase: ndk (BRAD3257_4892).

## Pyrimidine ribonucleotide biosynthesis, UMP => UDP/UTP,CDP/CTP (module M00052, complete in this genome)
1) UMP <=> UDP. ATP + UMP <=> ADP + UDP (R00158, EC 2.7.4.22). Catalysed by uridylate kinase: pyrH (BRAD3257_4187).
2) UDP <=> UTP. ATP + UDP <=> ADP + UTP (R00156, EC 2.7.4.6). Catalysed by nucleoside-diphosphate kinase: ndk.
3) UTP => CTP. ATP + UTP + Ammonia <=> ADP + Orthophosphate + CTP (R00571, EC 6.3.4.2). Catalysed by CTP synthase: pyrG (BRAD3257_4239). Alternatively: ATP + UTP + L-Glutamine + H2O <=> ADP + Orthophosphate + CTP + L-Glutamate (R00573, EC 6.3.4.2). Catalysed by CTP synthase: pyrG.
4) CTP <=> CDP. ATP + CDP <=> ADP + CTP (R00570, EC 2.7.4.6). Catalysed by nucleoside-diphosphate kinase: ndk.

## Adenine ribonucleotide degradation, AMP => Urate (module M00958, complete in this genome)
1) AMP => IMP. Reaction R00181. No gene is listed for this step.
2) IMP => Inosine. IMP + H2O <=> Inosine + Orthophosphate (R01126, EC 3.1.3.5). Catalysed by 5'-nucleotidase: BRAD3257_6363; 5'/3'-nucleotidase: surE (BRAD3257_4306).
3) From the substrate of step 1: AMP => Adenosine. AMP + H2O <=> Adenosine + Orthophosphate (R00183, EC 3.1.3.5). Catalysed by 5'-nucleotidase: BRAD3257_6363; 5'/3'-nucleotidase: surE.
4) Adenosine => Inosine. Adenosine + H2O <=> Inosine + Ammonia (R01560, EC 3.5.4.4). Catalysed by purine-nucleoside/S-methyl-5'-thioadenosine phosphorylase / adenosine deaminase: BRAD3257_1199.
5) Inosine <=> Hypoxanthine. Inosine + Orthophosphate <=> Hypoxanthine + alpha-D-Ribose 1-phosphate (R01863, EC 2.4.2.1). Catalysed by purine-nucleoside/S-methyl-5'-thioadenosine phosphorylase / adenosine deaminase: BRAD3257_1199.
6) Hypoxanthine => Xanthine. Hypoxanthine + NAD+ + H2O <=> Xanthine + NADH + H+ (R01768, EC 1.17.1.4). Catalysed by xanthine dehydrogenase YagR molybdenum-binding subunit: BRAD3257_1460, BRAD3257_5510, BRAD3257_6651; xanthine dehydrogenase YagS FAD-binding subunit: yagS (BRAD3257_1459), yagS (BRAD3257_5509), yagS (BRAD3257_6652); xanthine dehydrogenase YagT iron-sulfur-binding subunit: BRAD3257_1458, BRAD3257_5508, yagT (BRAD3257_6653).
7) Xanthine => Urate. Xanthine + NAD+ + H2O <=> Urate + NADH + H+ (R02103, EC 1.17.1.4). Catalysed by xanthine dehydrogenase YagR molybdenum-binding subunit: BRAD3257_1460, BRAD3257_5510, BRAD3257_6651; xanthine dehydrogenase YagS FAD-binding subunit: yagS; xanthine dehydrogenase YagT iron-sulfur-binding subunit: BRAD3257_1458, BRAD3257_5508, yagT.

## Adenine ribonucleotide biosynthesis, IMP => ADP,ATP (module M00049, complete in this genome)
1) IMP => N6-(1,2-Dicarboxyethyl)-AMP. GTP + IMP + L-Aspartate <=> GDP + Orthophosphate + N6-(1,2-Dicarboxyethyl)-AMP (R01135, EC 6.3.4.4). Catalysed by adenylosuccinate synthase: purA (BRAD3257_7960).
2) N6-(1,2-Dicarboxyethyl)-AMP => AMP. N6-(1,2-Dicarboxyethyl)-AMP <=> Fumarate + AMP (R01083, EC 4.3.2.2). Catalysed by adenylosuccinate lyase: purB (BRAD3257_3411).
3) AMP <=> ADP. ATP + AMP <=> 2 ADP (R00127, EC 2.7.4.3). Catalysed by adenylate kinase: adk (BRAD3257_3712).
4) ADP <=> ATP. ATP + NDP <=> ADP + Nucleoside triphosphate (R00331, EC 2.7.4.6). Catalysed by nucleoside-diphosphate kinase: ndk.

## Deoxyribonucleotide biosynthesis, ADP/GDP/CDP/UDP => dATP/dGTP/dCTP/dUTP (module M00053, partly present)
1) ADP => dADP. dADP + Thioredoxin disulfide + H2O <=> Thioredoxin + ADP (R02017, EC 1.17.4.1). Catalysed by ribonucleoside-diphosphate reductase alpha chain: nrdJ (BRAD3257_4762).
2) dADP <=> dATP. ATP + dADP <=> ADP + dATP (R01137, EC 2.7.4.6). Catalysed by nucleoside-diphosphate kinase: ndk.
3) New starting compound: GDP => dGDP. dGDP + Thioredoxin disulfide + H2O <=> GDP + Thioredoxin (R02019, EC 1.17.4.1). Catalysed by ribonucleoside-diphosphate reductase alpha chain: nrdJ.
4) dGDP <=> dGTP. ATP + dGDP <=> ADP + dGTP (R01857, EC 2.7.4.6). Catalysed by nucleoside-diphosphate kinase: ndk.
5) New starting compound: CDP => dCDP. dCDP + Thioredoxin disulfide + H2O <=> Thioredoxin + CDP (R02024, EC 1.17.4.1). Catalysed by ribonucleoside-diphosphate reductase alpha chain: nrdJ.
6) dCDP <=> dCTP. ATP + dCDP <=> ADP + dCTP (R02326, EC 2.7.4.6). Catalysed by nucleoside-diphosphate kinase: ndk.
7) New starting compound: UDP <=> dUDP. dUDP + Thioredoxin disulfide + H2O <=> Thioredoxin + UDP (R02018, EC 1.17.4.1). Catalysed by ribonucleoside-diphosphate reductase alpha chain: nrdJ.
8) dUDP <=> dUTP. ATP + dUDP <=> ADP + dUTP (R02331, EC 2.7.4.6). Catalysed by nucleoside-diphosphate kinase: ndk.

## Pyrimidine deoxyribonucleotide biosynthesis, UDP => dTTP (module M00938, partly present)
1) UDP <=> dUDP. Reaction R02018 (nrdJ), as in step 7 of module M00053.
2) dUDP <=> dUTP. Reaction R02331 (ndk), as in step 8 of module M00053.
3) dUTP => dUMP. dUTP + H2O <=> dUMP + Diphosphate (R02100, EC 3.6.1.23). Catalysed by dUTP diphosphatase: dut (BRAD3257_0073).
4) dUMP => dTMP. dUMP + 5,10-Methylenetetrahydrofolate <=> Dihydrofolate + dTMP (R02101, EC 2.1.1.45). Catalysed by thymidylate synthase: thyA (BRAD3257_2726).
5) dTMP => dTDP. ATP + dTMP <=> ADP + dTDP (R02094, EC 2.7.4.9). Catalysed by dTMP kinase: tmk (BRAD3257_4498).
6) dTDP <=> dTTP. ATP + dTDP <=> ADP + dTTP (R02093, EC 2.7.4.6). Catalysed by nucleoside-diphosphate kinase: ndk.

## Guanine ribonucleotide degradation, GMP => Urate (module M00959, partly present)
1) GMP => Guanosine. GMP + H2O <=> Guanosine + Orthophosphate (R01227, EC 3.1.3.5). Catalysed by 5'-nucleotidase: BRAD3257_6363; 5'/3'-nucleotidase: surE.
2) Guanosine <=> Guanine. Guanosine + Orthophosphate <=> Guanine + alpha-D-Ribose 1-phosphate (R02147, EC 2.4.2.1). Catalysed by purine-nucleoside/S-methyl-5'-thioadenosine phosphorylase / adenosine deaminase: BRAD3257_1199.
3) Guanine => Xanthine. Reaction R01676. No gene is listed for this step.
4) Xanthine => Urate. Reaction R02103 (BRAD3257_1460, BRAD3257_5510, BRAD3257_6651, yagS, BRAD3257_1458, BRAD3257_5508, yagT), as in step 7 of module M00958.

## Further reactions
  AMP => Adenine. AMP + H2O <=> Adenine + D-Ribose 5-phosphate (R00182, EC 3.2.2.4). Catalysed by AMP nucleosidase: amn (BRAD3257_8321).
  Adenine <=> AMP. AMP + Diphosphate <=> Adenine + 5-Phospho-alpha-D-ribose 1-diphosphate (R00190, EC 2.4.2.7). Catalysed by adenine phosphoribosyltransferase: apt (BRAD3257_6562).
  Adenine => Hypoxanthine. Adenine + H2O <=> Hypoxanthine + Ammonia (R01244, EC 3.5.4.2). Catalysed by adenine deaminase: ade (BRAD3257_5521).
  dGTP => Deoxyguanosine. dGTP + H2O <=> Deoxyguanosine + Triphosphate (R01856, EC 3.1.5.1). Catalysed by dGTPase: BRAD3257_4294.
  dGMP => Deoxyguanosine. dGMP + H2O <=> Deoxyguanosine + Orthophosphate (R01968, EC 3.1.3.5, 3.1.3.89). Catalysed by 5'-nucleotidase: BRAD3257_6363; 5'/3'-nucleotidase: surE; 5'-nucleotidase: BRAD3257_6494.
  Guanine => GMP. GMP + Diphosphate <=> Guanine + 5-Phospho-alpha-D-ribose 1-diphosphate (R01229, EC 2.4.2.22). Catalysed by xanthine phosphoribosyltransferase: gpt (BRAD3257_3497).
  dGMP <=> dGDP. ATP + dGMP <=> ADP + dGDP (R02090, EC 2.7.4.8). Catalysed by guanylate kinase: gmk.
  Cytosine => Uracil. Cytosine + H2O <=> Uracil + Ammonia (R00974, EC 3.5.4.1). Catalysed by cytosine/creatinine deaminase: BRAD3257_5185; cytosine/creatinine deaminase: BRAD3257_4260.
  Uracil => UMP. UMP + Diphosphate <=> Uracil + 5-Phospho-alpha-D-ribose 1-diphosphate (R00966, EC 2.4.2.9). Catalysed by uracil phosphoribosyltransferase: upp (BRAD3257_1403), upp (BRAD3257_2470).
  UMP => Uridine. UMP + H2O <=> Uridine + Orthophosphate (R00963, EC 3.1.3.5). Catalysed by 5'-nucleotidase: BRAD3257_6363; 5'/3'-nucleotidase: surE.
  CMP => Cytidine. CMP + H2O <=> Cytidine + Orthophosphate (R00511, EC 3.1.3.5). Catalysed by 5'-nucleotidase: BRAD3257_6363; 5'/3'-nucleotidase: surE.
  CMP <=> CDP. ATP + CMP <=> ADP + CDP (R00512, EC 2.7.4.25). Catalysed by CMP/dCMP kinase: cmk (BRAD3257_0092).
  dUMP => dUDP. ATP + dUMP <=> ADP + dUDP (R02098, EC 2.7.4.9). Catalysed by dTMP kinase: tmk.
  dUMP => Deoxyuridine. dUMP + H2O <=> Deoxyuridine + Orthophosphate (R02102, EC 3.1.3.5, 3.1.3.89). Catalysed by 5'-nucleotidase: BRAD3257_6363; 5'/3'-nucleotidase: surE; 5'-nucleotidase: BRAD3257_6494.
  dCMP => Deoxycytidine. dCMP + H2O <=> Deoxycytidine + Orthophosphate (R01664, EC 3.1.3.5, 3.1.3.89). Catalysed by 5'-nucleotidase: BRAD3257_6363; 5'/3'-nucleotidase: surE; 5'-nucleotidase: BRAD3257_6494.
  dCMP <=> dCDP. ATP + dCMP <=> ADP + dCDP (R01665, EC 2.7.4.25). Catalysed by CMP/dCMP kinase: cmk.
  dCTP => dUTP. dCTP + H2O <=> dUTP + Ammonia (R02325, EC 3.5.4.13). Catalysed by dCTP deaminase: BRAD3257_8617.
  dTMP => Thymidine. dTMP + H2O <=> Thymidine + Orthophosphate (R01569, EC 3.1.3.5, 3.1.3.89). Catalysed by 5'-nucleotidase: BRAD3257_6363; 5'/3'-nucleotidase: surE; 5'-nucleotidase: BRAD3257_6494.
  dTTP => dTMP. dTTP + H2O <=> dTMP + Diphosphate (R11323, EC 3.6.1.9, 3.6.1.-). Catalysed by nucleoside triphosphate diphosphatase: mazG (BRAD3257_4521); nucleoside triphosphate pyrophosphatase: BRAD3257_0204, BRAD3257_8427.
  Adenosine <=> Adenine. Adenosine + Orthophosphate <=> Adenine + alpha-D-Ribose 1-phosphate (R01561, EC 2.4.2.1). Catalysed by purine-nucleoside/S-methyl-5'-thioadenosine phosphorylase / adenosine deaminase: BRAD3257_1199.
  Xanthine => Xanthosine 5'-phosphate. Xanthosine 5'-phosphate + Diphosphate <=> Xanthine + 5-Phospho-alpha-D-ribose 1-diphosphate (R02142, EC 2.4.2.22). Catalysed by xanthine phosphoribosyltransferase: gpt.
  Xanthosine 5'-phosphate => Xanthosine. Xanthosine 5'-phosphate + H2O <=> Xanthosine + Orthophosphate (R02719, EC 3.1.3.5). Catalysed by 5'-nucleotidase: BRAD3257_6363; 5'/3'-nucleotidase: surE.
  ATP => AMP. ATP + H2O <=> AMP + Diphosphate (R00087, EC 3.6.1.9). Catalysed by nucleoside triphosphate diphosphatase: mazG.
  GTP => GMP. GTP + H2O <=> GMP + Diphosphate (R00426, EC 3.6.1.9). Catalysed by nucleoside triphosphate diphosphatase: mazG.
  UTP => UMP. UTP + H2O <=> UMP + Diphosphate (R00662, EC 3.6.1.9, 3.6.1.-). Catalysed by nucleoside triphosphate diphosphatase: mazG; nucleoside triphosphate pyrophosphatase: BRAD3257_0204, BRAD3257_8427.
  CTP => CMP. CTP + H2O <=> CMP + Diphosphate (R00515, EC 3.6.1.9, 3.6.1.-). Catalysed by nucleoside triphosphate diphosphatase: mazG; nucleoside triphosphate pyrophosphatase: BRAD3257_0204, BRAD3257_8427.
  XTP => Xanthosine 5'-phosphate. XTP + H2O <=> Xanthosine 5'-phosphate + Diphosphate (R02720, EC 3.6.1.66). Catalysed by XTP/dITP diphosphohydrolase: BRAD3257_0170.
  dIDP <=> dITP. ATP + dIDP <=> ADP + dITP (R03530, EC 2.7.4.6). Catalysed by nucleoside-diphosphate kinase: ndk.
  dITP => 2'-Deoxyinosine 5'-phosphate. dITP + H2O <=> 2'-Deoxyinosine 5'-phosphate + Diphosphate (R03531, EC 3.6.1.66). Catalysed by XTP/dITP diphosphohydrolase: BRAD3257_0170.
  2'-Deoxyinosine 5'-phosphate => Deoxyinosine. 2'-Deoxyinosine 5'-phosphate + H2O <=> Deoxyinosine + Orthophosphate (R12958, EC 3.1.3.5, 3.1.3.89). Catalysed by 5'-nucleotidase: BRAD3257_6363; 5'/3'-nucleotidase: surE; 5'-nucleotidase: BRAD3257_6494.
  IDP <=> ITP. ATP + IDP <=> ADP + ITP (R00722, EC 2.7.4.6). Catalysed by nucleoside-diphosphate kinase: ndk.
  dAMP <=> dADP. ATP + dAMP <=> ADP + dADP (R01547, EC 2.7.4.3). Catalysed by adenylate kinase: adk.
  dAMP => Deoxyadenosine. dAMP + H2O <=> Deoxyadenosine + Orthophosphate (R02088, EC 3.1.3.5, 3.1.3.89). Catalysed by 5'-nucleotidase: BRAD3257_6363; 5'/3'-nucleotidase: surE; 5'-nucleotidase: BRAD3257_6494.

## Modules complete in this genome
  Adenine ribonucleotide biosynthesis, IMP => ADP,ATP (M00049)
  Guanine ribonucleotide biosynthesis, IMP => GDP,GTP (M00050)
  Pyrimidine ribonucleotide biosynthesis, UMP => UDP/UTP,CDP/CTP (M00052)
  Adenine ribonucleotide degradation, AMP => Urate (M00958)
